AGORA2 Acinetobacter baumannii AB 908 12: Biotin metabolism
Organism: Acinetobacter baumannii AB 908 12
15 reactions and 7 genes.

1. 8-amino-7-oxononanoate synthase (AOXSr), EC 2.3.1.47
   L-alanine + H+ + Pimeloyl-CoA <=> 8-Amino-7-oxononanoate + CO2 + CoA  (cytosol)

2. adenosylmethionine-8-amino-7-oxononanoate transaminase (AMAOTr), EC 2.6.1.62
   8-Amino-7-oxononanoate + S-Adenosyl-L-methionine <=> S-Adenosyl-4-methylthio-2-oxobutanoate + 7,8-Diaminononanoate  (cytosol)
   Genes: 1221266.3.3400.peg

3. dethiobiotin synthase (DBTS), EC 6.3.3.3
   ATP + CO2 + 7,8-Diaminononanoate => ADP + Dethiobiotin + 3 H+ + phosphate  (cytosol)
   Genes: 1221266.3.3397.peg

4. Biotin synthase (BTS4), EC 2.8.1.6
   S-Adenosyl-L-methionine + Dethiobiotin + Sulfur => Biotin + 5-Deoxyadenosine + H+ + L-methionine  (cytosol)
   Genes: 1221266.3.3467.peg

5. biotin-carboxyl-carrier-protein:carbon-dioxide ligase (ADP-forming) (BTNCLi)
   Holocarboxylase (biotin covalent bound to Lys residue of apoC) + ATP + Bicarbonate => ADP + Carboxybiotin-carboxyl-carrier protein + H+ + phosphate  (cytosol)
   Genes: unknown genes and (B762_RS0101760 or B762_RS0111885) and (B762_RS0111885 or B762_RS0101755)

6. Malonyl-CoA methyltransferase BioC (MALCOAMT), EC 2.1.1.197
   S-Adenosyl-L-methionine + Malonyl-CoA => S-Adenosyl-L-homocysteine + Malonyl-CoA methyl ester  (cytosol)

7. Malonyl-CoA condensation catalyzed by FabH (MALCOACD)
   H+ + Malonyl-[acyl-carrier protein] + Malonyl-CoA methyl ester => 3-ketoglutaryl-ACP methyl ester + CO2 + CoA  (cytosol)

8. 3-ketoacyl-ACP-reductase (FabG) (3OAACPR1)
   3-ketoglutaryl-ACP methyl ester + H+ + NADPH => 3-hydroxyglutaryl-ACP methyl ester + NADP+  (cytosol)

9. 3-hydroxyacyl-ACP-dehydratase (FabZ) (3HACPR1)
   3-hydroxyglutaryl-ACP methyl ester => Enoylglutaryl-ACP methyl ester + H2O  (cytosol)

10. Enoyl-ACP-reductase (FabI) (EACPR1)
   Enoylglutaryl-ACP methyl ester + H+ + NADPH => Glutaryl-ACP methyl ester + NADP+  (cytosol)

11. Glutaryl-ACP condensation catalyzed by FabB or FabF (GACPCD)
   Glutaryl-ACP methyl ester + H+ + Malonyl-[acyl-carrier protein] => 3-ketopimeloyl-ACP methyl ester + acyl carrier protein + CO2  (cytosol)

12. 3-ketoacyl-ACP-reductase (FabG) (3OAACPR2)
   3-ketopimeloyl-ACP methyl ester + H+ + NADPH => 3-hydroxypimeloyl-ACP methyl ester + NADP+  (cytosol)

13. 3-hydroxyacyl-ACP-dehydratase (FabZ) (3HACPR2)
   3-hydroxypimeloyl-ACP methyl ester => Enoylpimeloyl-ACP methyl ester + H2O  (cytosol)

14. Enoyl-ACP-reductase (FabI) (EACPR2)
   Enoylpimeloyl-ACP methyl ester + H+ + NADPH => NADP+ + Pimeloyl-ACP methyl ester  (cytosol)

15. Cleavage of ester from pimeloyl-ACP methyl ester (BioH) (PMACPME), EC 3.1.1.85
   H2O + Pimeloyl-ACP methyl ester => H+ + methanol + Pimeloyl-ACP  (cytosol)
   Genes: 1221266.3.3401_6.peg

Genes: 1221266.3.3400.peg, B762_RS0101760, B762_RS0111885, B762_RS0101755, 1221266.3.3467.peg, 1221266.3.3397.peg, 1221266.3.3401_6.peg